Transport [c, vm] in Saccharomyces cerevisiae S288C
Subsystem of Model Exported from COBRA Toolbox (hongzhonglu/yeast_GEM_multi_omics_analysis), a genome-scale metabolic model of Saccharomyces cerevisiae S288C. It holds 14 reactions and 1 gene.

- H2O (s_0803) <-> H2O (s_2976) in the cytoplasm. H2O transport, cytoplasm-vacuolar membrane, no gene assigned.
- phosphate (s_1322) <-> phosphate (s_2977) in the cytoplasm. phosphate transport, cytoplasm-vacuolar membrane, encoded by PHO91.
- H+ (s_0794) <-> H+ (s_3164) in the cytoplasm. H+ transport, cytoplasm-vacuolar membrane, no gene assigned.
- ATP (s_0434) <-> ATP (s_3341) in the cytoplasm. ATP transport, cytoplasm-vacuolar membrane, no gene assigned.
- ADP (s_0394) <-> ADP (s_3342) in the cytoplasm. ADP transport, cytoplasm-vacuolar membrane, no gene assigned.
- CO2 (s_0456) <-> CO2 (s_3165) in the cytoplasm. carbon dioxide transport, cytoplasm-vacuolar membrane, no gene assigned.
- 1-phosphatidyl-1D-myo-inositol 3,5-bisphosphate (1-16:0, 2-16:1) (s_3416) <-> 1-phosphatidyl-1D-myo-inositol 3,5-bisphosphate (1-16:0, 2-16:1) (s_3600) in the cytoplasm. 1-phosphatidyl-1D-myo-inositol 3,5-bisphosphate (1-16:0, 2-16:1) transport, vacuolar membrane-cytoplasm, no gene assigned.
- 1-phosphatidyl-1D-myo-inositol 3,5-bisphosphate (1-16:1, 2-16:1) (s_3417) <-> 1-phosphatidyl-1D-myo-inositol 3,5-bisphosphate (1-16:1, 2-16:1) (s_3601) in the cytoplasm. 1-phosphatidyl-1D-myo-inositol 3,5-bisphosphate (1-16:1, 2-16:1) transport, vacuolar membrane-cytoplasm, no gene assigned.
- 1-phosphatidyl-1D-myo-inositol 3,5-bisphosphate (1-18:0, 2-16:1) (s_3418) <-> 1-phosphatidyl-1D-myo-inositol 3,5-bisphosphate (1-18:0, 2-16:1) (s_3602) in the cytoplasm. 1-phosphatidyl-1D-myo-inositol 3,5-bisphosphate (1-18:0, 2-16:1) transport, vacuolar membrane-cytoplasm, no gene assigned.
- 1-phosphatidyl-1D-myo-inositol 3,5-bisphosphate (1-18:1, 2-16:1) (s_3419) <-> 1-phosphatidyl-1D-myo-inositol 3,5-bisphosphate (1-18:1, 2-16:1) (s_3603) in the cytoplasm. 1-phosphatidyl-1D-myo-inositol 3,5-bisphosphate (1-18:1, 2-16:1) transport, vacuolar membrane-cytoplasm, no gene assigned.
- 1-phosphatidyl-1D-myo-inositol 3,5-bisphosphate (1-16:0, 2-18:1) (s_3420) <-> 1-phosphatidyl-1D-myo-inositol 3,5-bisphosphate (1-16:0, 2-18:1) (s_3604) in the cytoplasm. 1-phosphatidyl-1D-myo-inositol 3,5-bisphosphate (1-16:0, 2-18:1) transport, vacuolar membrane-cytoplasm, no gene assigned.
- 1-phosphatidyl-1D-myo-inositol 3,5-bisphosphate (1-16:1, 2-18:1) (s_3421) <-> 1-phosphatidyl-1D-myo-inositol 3,5-bisphosphate (1-16:1, 2-18:1) (s_3605) in the cytoplasm. 1-phosphatidyl-1D-myo-inositol 3,5-bisphosphate (1-16:1, 2-18:1) transport, vacuolar membrane-cytoplasm, no gene assigned.
- 1-phosphatidyl-1D-myo-inositol 3,5-bisphosphate (1-18:0, 2-18:1) (s_3422) <-> 1-phosphatidyl-1D-myo-inositol 3,5-bisphosphate (1-18:0, 2-18:1) (s_3606) in the cytoplasm. 1-phosphatidyl-1D-myo-inositol 3,5-bisphosphate (1-18:0, 2-18:1) transport, vacuolar membrane-cytoplasm, no gene assigned.
- 1-phosphatidyl-1D-myo-inositol 3,5-bisphosphate (1-18:1, 2-18:1) (s_3423) <-> 1-phosphatidyl-1D-myo-inositol 3,5-bisphosphate (1-18:1, 2-18:1) (s_3607) in the cytoplasm. 1-phosphatidyl-1D-myo-inositol 3,5-bisphosphate (1-18:1, 2-18:1) transport, vacuolar membrane-cytoplasm, no gene assigned.